AGORA2 Streptococcus mitis SK575: Pentose phosphate pathway
Organism: Streptococcus mitis SK575
19 reactions and 25 genes.

1. Deoxyribokinase, EC 2.7.1.15
   ATP + 2-deoxy-D-ribose -> 2-deoxy-D-ribose 5-phosphate(2-) + ADP + H+  (cytosol)
   Genes: HMPREF1048_RS05825 or WP_000036805.1

2. 2-Deoxy-D-ribose-5-phosphate acetaldehyde-lyase, EC 4.1.2.4
   2-deoxy-D-ribose 5-phosphate(2-) <-> Acetaldehyde + Glyceraldehyde 3-phosphate  (cytosol)
   Genes: HMPREF1048_RS07035

3. Transketolase, EC 2.2.1.1
   alpha-D-Ribose 5-phosphate + D-xylulose 5-phosphate(2-) <-> Glyceraldehyde 3-phosphate + Sedoheptulose 7-phosphate  (cytosol)
   Genes: 1095736.3.518_42.peg or 1095736.3.912_43.peg or 1095736.3.913_44.peg

4. Transketolase, EC 2.2.1.1
   D-Erythrose 4-phosphate + D-xylulose 5-phosphate(2-) <-> D-Fructose 6-phosphate + Glyceraldehyde 3-phosphate  (cytosol)
   Genes: 1095736.3.518_42.peg or 1095736.3.912_43.peg or 1095736.3.913_44.peg

5. ATPSedoheptulose 7-phosphate 1-phosphotransferase, EC 2.7.1.11
   ATP + Sedoheptulose 7-phosphate -> ADP + H+ + Sedoheptulose 1,7-bisphosphate  (cytosol)
   Genes: HMPREF1048_RS08970

6. Sedoheptulose 1,7-bisphosphate D-glyceraldehyde-3-phosphate-lyase, EC 4.1.2.13
   Sedoheptulose 1,7-bisphosphate <-> Dihydroxyacetone phosphate + D-Erythrose 4-phosphate  (cytosol)
   Genes: HMPREF1048_RS03490

7. 2-Deoxy-D-Ribose 1-Phosphate 1, 5-Phosphomutase Ec:5.4.2.7
   2-Deoxy-D-ribose 1-phosphate <-> 2-deoxy-D-ribose 5-phosphate(2-)  (cytosol)
   Genes: HMPREF1048_RS07100 or WP_000033094.1

8. beta-D-Glucose-6-phosphateNADP+ 1-oxoreductase, EC 1.1.1.49
   beta-D-glucose 6-phosphate + NADP+ <-> 6-phospho-D-glucono-1,5-lactone + H+ + NADPH  (cytosol)
   Genes: 1095736.3.638_46.peg

9. 6-Phosphogluconolactonase, EC 3.1.1.31
   6-phospho-D-glucono-1,5-lactone + H2O -> 6-Phospho-D-gluconate + H+  (cytosol)
   Genes: 1095736.3.211_32.peg

10. Phosphogluconate Dehydrogenase, EC 1.1.1.351, 1.1.1.44
   6-Phospho-D-gluconate + NADP+ -> CO2 + NADPH + D-ribulose 5-phosphate(2-)  (cytosol)
   Genes: 1095736.3.641_18.peg

11. Ribulose 5-Phosphate 3-Epimerase, EC 5.1.3.1
   D-ribulose 5-phosphate(2-) <-> D-xylulose 5-phosphate(2-)  (cytosol)
   Genes: (HMPREF1048_RS08405 or WP_000084994.1) or (HMPREF1048_RS05950 or WP_000128959.1)

12. Ribose-5-Phosphate Isomerase, EC 5.3.1.6
   alpha-D-Ribose 5-phosphate <-> D-ribulose 5-phosphate(2-)  (cytosol)
   Genes: 1095736.3.875_39.peg

13. glucose 6-phosphate dehydrogenase
   D-Glucose 6-phosphate + NADP+ -> 6-phospho-D-glucono-1,5-lactone + H+ + NADPH  (cytosol)
   Genes: 1095736.3.638_46.peg

14. ATP:Sedoheptulose 1-Phosphotransferase, EC 2.7.1.3
   Sedoheptulose + ATP <-> Sedoheptulose 1-phosphate + ADP + H+  (cytosol)
   Genes: HMPREF1048_RS07055

15. Phosphopentomutase, EC 5.4.2.-, 5.4.2.2, 5.4.2.7
   alpha-D-Ribose 1-phosphate <-> alpha-D-Ribose 5-phosphate  (cytosol)
   Genes: WP_000033094.1 or HMPREF1048_RS07100

16. Phosphoribosylpyrophosphate Synthetase, EC 2.7.6.1
   ATP + alpha-D-Ribose 5-phosphate <-> AMP + H+ + 5-Phospho-alpha-D-ribose 1-diphosphate  (cytosol)
   Genes: WP_000010158.1 or HMPREF1048_RS05735 or HMPREF1048_RS08850

17. Ribokinase, EC 2.7.1.15
   ATP + D-ribose -> ADP + H+ + alpha-D-Ribose 5-phosphate  (cytosol)
   Genes: WP_000036805.1 or HMPREF1048_RS05825

18. D-Ribulokinase, EC 2.7.1.47
   ATP + D-ribulose -> ADP + H+ + D-ribulose 5-phosphate(2-)  (cytosol)
   Genes: HMPREF1048_RS11595 or WP_000891858.1

19. Xylitol Dehydrogenase (D-Xyulose-Forming), EC 1.1.1.9
   NAD+ + xylitol <-> H+ + NADH + D-xylulose  (cytosol)
   Genes: HMPREF1048_RS03795

Genes: HMPREF1048_RS05825, WP_000036805.1, HMPREF1048_RS07035, HMPREF1048_RS03490, 1095736.3.638_46.peg, 1095736.3.641_18.peg, HMPREF1048_RS07055, HMPREF1048_RS08970, 1095736.3.211_32.peg, WP_000033094.1, HMPREF1048_RS07100, WP_000010158.1, HMPREF1048_RS05735, HMPREF1048_RS08850, HMPREF1048_RS11595, WP_000891858.1, HMPREF1048_RS08405, WP_000084994.1, HMPREF1048_RS05950, WP_000128959.1, 1095736.3.875_39.peg, 1095736.3.518_42.peg, 1095736.3.912_43.peg, 1095736.3.913_44.peg, HMPREF1048_RS03795